One carbon pool by folate in Saccharomyces cerevisiae S288C
Subsystem of Model Exported from COBRA Toolbox (hongzhonglu/yeast_GEM_multi_omics_analysis), a genome-scale metabolic model of Saccharomyces cerevisiae S288C. It holds 9 reactions and 9 genes.

reaction | equation | compartment | EC | gene rule | PMID
5,10-methylenetetrahydrofolate reductase (NADPH) | 5,10-methylenetetrahydrofolate + H+ + NADPH => 5-methyltetrahydrofolate + NADP(+) | cytoplasm | - | MET13 or MET12 | -
methylenetetrahydrofolate dehydrogenase (NADP) | 5,10-methylenetetrahydrofolate + NADP(+) <=> 5,10-methenyl-THF + NADPH | cytoplasm | - | ADE3 | -
methenyltetrahydrofolate cyclohydrolase | 5,10-methenyl-THF + H2O <=> 10-formyl-THF + H+ | cytoplasm | - | ADE3 | -
formate-tetrahydrofolate ligase | ATP + formate + THF <=> 10-formyl-THF + ADP + phosphate | cytoplasm | - | ADE3 | -
formate-tetrahydrofolate ligase | ATP + formate + THF <=> 10-formyl-THF + ADP + phosphate | cytoplasm | - | MIS1 | -
methenyltetrahydrifikate cyclohydrolase | 5,10-methenyl-THF + H2O <=> 10-formyl-THF + H+ | cytoplasm | - | MIS1 | -
methylenetetrahydrofolate dehydrogenase (NAD) | 5,10-methylenetetrahydrofolate + NAD => 5,10-methenyl-THF + NADH | cytoplasm | - | MTD1 | -
methylenetetrahydrofolate dehydrogenase (NADP) | 5,10-methylenetetrahydrofolate + NADP(+) <=> 5,10-methenyl-THF + NADPH | cytoplasm | - | MIS1 | -
tetrahydrofolate aminomethyltransferase | 5,10-methenyl-THF + H2O => 5-formyltetrahydrofolic acid + H+ | cytoplasm | - | GCV3 and GCV1 and LPD1 and GCV2 | -